pfal_Schizont (Chenmengpin/computational-biology): Phospholipid Metabolism
Organism: Plasmodium falciparum 3D7
38 reactions and 17 genes.

reaction | equation | compartment | EC | gene rule | PMID
PCPLC_16_0_16_0: phosphatidylcholine phospholipase C (C16:0, C16:0) | H2O + phosphatidylcholine(plasmodium,C16:0,C16:0) → Cholinephosphate + diacylglycerol(plasmodium,C16:0,C16:0) + H+ | cytosol | - | PI-PLC | -
PCPLC_16_0_18_1: phosphatidylcholine phospholipase C (C16:0, C18:1) | H2O + phosphatidylcholine(plasmodium,C16:0,C18:1) → Cholinephosphate + diacylglycerol(plasmodium,C16:0,C18:1) + H+ | cytosol | - | PI-PLC | -
PCPLC_16_0_18_2: phosphatidylcholine phospholipase C (C16:0, C18:2) | H2O + phosphatidylcholine(plasmodium,C16:0,C18:2) → Cholinephosphate + diacylglycerol(plasmodium,C16:0,C18:2) + H+ | cytosol | - | PI-PLC | -
PCPLC_18_1_18_1: phosphatidylcholine phospholipase C (C18:1, C18:1) | H2O + phosphatidylcholine(plasmodium,C18:1,C18:1) → Cholinephosphate + diacylglycerol(plasmodium,C18:1,C18:1) + H+ | cytosol | - | PI-PLC | -
PCPLC_18_1_18_2: phosphatidylcholine phospholipase C (C18:1, C18:2) | H2O + phosphatidylcholine(plasmodium,C18:1,C18:2) → Cholinephosphate + diacylglycerol(plasmodium,C18:1,C18:2) + H+ | cytosol | - | PI-PLC | -
PCPLC_18_2_18_2: phosphatidylcholine phospholipase C (C18:2, C18:2) | H2O + phosphatidylcholine(plasmodium,C18:2,C18:2) → Cholinephosphate + diacylglycerol(plasmodium,C18:2,C18:2) + H+ | cytosol | - | PI-PLC | -
PEPLC_16_0_16_0: phosphatidylethanolamine phospholipase C (C16:0, C16:0) | H2O + phosphatidylethanolamine(plasmodium,C16:0,C16:0) → diacylglycerol(plasmodium,C16:0,C16:0) + Ethanolaminephosphate + H+ | cytosol | - | PI-PLC | -
PEPLC_16_0_18_1: phosphatidylethanolamine phospholipase C (C16:0, C18:1) | H2O + phosphatidylethanolamine(plasmodium,C16:0,C18:1) → diacylglycerol(plasmodium,C16:0,C18:1) + Ethanolaminephosphate + H+ | cytosol | - | PI-PLC | -
PEPLC_16_0_18_2: phosphatidylethanolamine phospholipase C (C16:0, C18:2) | H2O + phosphatidylethanolamine(plasmodium,C16:0,C18:2) → diacylglycerol(plasmodium,C16:0,C18:2) + Ethanolaminephosphate + H+ | cytosol | - | PI-PLC | -
PEPLC_18_1_18_1: phosphatidylethanolamine phospholipase C (C18:1, C18:1) | H2O + phosphatidylethanolamine(plasmodium,C18:1,C18:1) → diacylglycerol(plasmodium,C18:1,C18:1) + Ethanolaminephosphate + H+ | cytosol | - | PI-PLC | -
PEPLC_18_1_18_2: phosphatidylethanolamine phospholipase C (C18:1, C18:2) | H2O + phosphatidylethanolamine(plasmodium,C18:1,C18:2) → diacylglycerol(plasmodium,C18:1,C18:2) + Ethanolaminephosphate + H+ | cytosol | - | PI-PLC | -
PEPLC_18_2_18_2: phosphatidylethanolamine phospholipase C (C18:2, C18:2) | H2O + phosphatidylethanolamine(plasmodium,C18:2,C18:2) → diacylglycerol(plasmodium,C18:2,C18:2) + Ethanolaminephosphate + H+ | cytosol | - | PI-PLC | -
PLA2_1_16_0_16_0: phospholipase A2 (C16:0,C16:0) | H2O + phosphatidylethanolamine(plasmodium,C16:0,C16:0) → H+ + Hexadecanoate(n-C16:0) + lysophosphatidylethanolamine(plasmodium,C16:0) | cytosol | - | PATPL1 or PNPLA2 or PNPLA4 | -
LPASE_2_16_0: lysophospholipase (lysophosphatidylethanolamine, C16:0) | H2O + lysophosphatidylethanolamine(plasmodium,C16:0) → sn-Glycero-3-phosphoethanolamine + H+ + Hexadecanoate(n-C16:0) | cytosol | - | PF3D7_0102400 or LPL20 or XL1 or LPL1 or LPL3 or GEXP08 or PF3D7_1038900 or PF3D7_0937200 or PF3D7_0936700 or PF3D7_1252600 or PF3D7_1401500 or PARE | -
GPDDA2: Glycerophosphodiester phosphodiesterase (Glycerophosphoethanolamine) | sn-Glycero-3-phosphoethanolamine + H2O → Ethanolamine + Glycerol3-phosphate + H+ | cytosol | 3.1.4.2, 3.1.4.46 | GDPD | -
PLA2_1_16_0_18_1: phospholipase A2 (C16:0,C18:1) | H2O + phosphatidylethanolamine(plasmodium,C16:0,C18:1) → H+ + lysophosphatidylethanolamine(plasmodium,C16:0) + octadecenoate(n-C18:1) | cytosol | - | PATPL1 or PNPLA2 or PNPLA4 | -
PLA2_1_16_0_18_2: phospholipase A2 (C16:0,C18:2) | H2O + phosphatidylethanolamine(plasmodium,C16:0,C18:2) → H+ + linoleicacid(allcisC18:2)n-6 + lysophosphatidylethanolamine(plasmodium,C16:0) | cytosol | - | PATPL1 or PNPLA2 or PNPLA4 | -
PLA2_1_18_1_18_1: phospholipase A2 (C18:1,C18:1) | H2O + phosphatidylethanolamine(plasmodium,C18:1,C18:1) → H+ + lysophosphatidylethanolamine(plasmodium,C18:1) + octadecenoate(n-C18:1) | cytosol | - | PATPL1 or PNPLA2 or PNPLA4 | -
LPASE_2_18_1: lysophospholipase (lysophosphatidylethanolamine, C18:1) | H2O + lysophosphatidylethanolamine(plasmodium,C18:1) → sn-Glycero-3-phosphoethanolamine + H+ + octadecenoate(n-C18:1) | cytosol | - | PF3D7_0102400 or LPL20 or XL1 or LPL1 or LPL3 or GEXP08 or PF3D7_1038900 or PF3D7_0937200 or PF3D7_0936700 or PF3D7_1252600 or PF3D7_1401500 or PARE | -
PLA2_1_18_1_18_2: phospholipase A2 (C18:1,C18:2) | H2O + phosphatidylethanolamine(plasmodium,C18:1,C18:2) → H+ + linoleicacid(allcisC18:2)n-6 + lysophosphatidylethanolamine(plasmodium,C18:1) | cytosol | - | PATPL1 or PNPLA2 or PNPLA4 | -
PLA2_1_18_2_18_2: phospholipase A2 (C18:2,C18:2) | H2O + phosphatidylethanolamine(plasmodium,C18:2,C18:2) → H+ + linoleicacid(allcisC18:2)n-6 + lysophosphatidylethanolamine(plasmodium,C18:2) | cytosol | - | PATPL1 or PNPLA2 or PNPLA4 | -
LPASE_2_18_2: lysophospholipase (lysophosphatidylethanolamine, C18:2) | H2O + lysophosphatidylethanolamine(plasmodium,C18:2) → sn-Glycero-3-phosphoethanolamine + H+ + linoleicacid(allcisC18:2)n-6 | cytosol | - | PF3D7_0102400 or LPL20 or XL1 or LPL1 or LPL3 or GEXP08 or PF3D7_1038900 or PF3D7_0937200 or PF3D7_0936700 or PF3D7_1252600 or PF3D7_1401500 or PARE | -
PLA2_2_16_0_16_0: phospholipase A2 (C16:0,C16:0) | H2O + phosphatidylcholine(plasmodium,C16:0,C16:0) → H+ + Hexadecanoate(n-C16:0) + lysophosphatidylcholine(plasmodium,C16:0) | cytosol | - | PATPL1 or PNPLA2 or PNPLA4 | -
LPASE_16_0: lysophospholipase (lysophosphatidylcholine,  C16:0) | H2O + lysophosphatidylcholine(plasmodium,C16:0) → sn-Glycero-3-phosphocholine + H+ + Hexadecanoate(n-C16:0) | cytosol | - | PF3D7_0102400 or LPL20 or XL1 or LPL1 or LPL3 or GEXP08 or PF3D7_1038900 or PF3D7_0937200 or PF3D7_0936700 or PF3D7_1252600 or PF3D7_1401500 or PARE | -
GPDDA1: Glycerophosphodiester phosphodiesterase (Glycerophosphocholine) | sn-Glycero-3-phosphocholine + H2O → Choline + Glycerol3-phosphate + H+ | cytosol | 3.1.4.2, 3.1.4.46 | GDPD | -
PLA2_2_16_0_18_1: phospholipase A2 (C16:0,C18:1) | H2O + phosphatidylcholine(plasmodium,C16:0,C18:1) → H+ + lysophosphatidylcholine(plasmodium,C16:0) + octadecenoate(n-C18:1) | cytosol | - | PATPL1 or PNPLA2 or PNPLA4 | -
PLA2_2_16_0_18_2: phospholipase A2 (C16:0,C18:2) | H2O + phosphatidylcholine(plasmodium,C16:0,C18:2) → H+ + linoleicacid(allcisC18:2)n-6 + lysophosphatidylcholine(plasmodium,C16:0) | cytosol | - | PATPL1 or PNPLA2 or PNPLA4 | -
PLA2_2_18_1_18_1: phospholipase A2 (C18:1,C18:1) | H2O + phosphatidylcholine(plasmodium,C18:1,C18:1) → H+ + lysophosphatidylcholine(plasmodium,C18:1) + octadecenoate(n-C18:1) | cytosol | - | PATPL1 or PNPLA2 or PNPLA4 | -
LPASE_18_1: lysophospholipase (C18:1) | H2O + lysophosphatidylcholine(plasmodium,C18:1) → sn-Glycero-3-phosphocholine + H+ + octadecenoate(n-C18:1) | cytosol | - | PF3D7_0102400 or LPL20 or XL1 or LPL1 or LPL3 or GEXP08 or PF3D7_1038900 or PF3D7_0937200 or PF3D7_0936700 or PF3D7_1252600 or PF3D7_1401500 or PARE | -
PLA2_2_18_1_18_2: phospholipase A2 (C18:1,C18:2) | H2O + phosphatidylcholine(plasmodium,C18:1,C18:2) → H+ + linoleicacid(allcisC18:2)n-6 + lysophosphatidylcholine(plasmodium,C18:1) | cytosol | - | PATPL1 or PNPLA2 or PNPLA4 | -
PLA2_2_18_2_18_2: phospholipase A2 (C18:2,C18:2) | H2O + phosphatidylcholine(plasmodium,C18:2,C18:2) → H+ + linoleicacid(allcisC18:2)n-6 + lysophosphatidylcholine(plasmodium,C18:2) | cytosol | - | PATPL1 or PNPLA2 or PNPLA4 | -
LPASE_18_2: lysophospholipase (C18:w) | H2O + lysophosphatidylcholine(plasmodium,C18:2) → sn-Glycero-3-phosphocholine + H+ + linoleicacid(allcisC18:2)n-6 | cytosol | - | PF3D7_0102400 or LPL20 or XL1 or LPL1 or LPL3 or GEXP08 or PF3D7_1038900 or PF3D7_0937200 or PF3D7_0936700 or PF3D7_1252600 or PF3D7_1401500 or PARE | -
PLA2_2_16_0_20_4: phospholipase A2 (C16:0,C20:4) | phosphatidylcholine(plasmodium,C16:0,C20:4) + H2O → arachidonicacid + H+ + lysophosphatidylcholine(plasmodium,C16:0) | cytosol | - | PATPL1 or PNPLA2 or PNPLA4 | -
PLA2_2_16_0_20_4_artficial: phospholipase A2 (C16:0,C20:4) | phosphatidylcholine(plasmodium,C16:0,C20:4) + H2O → H+ + Hexadecanoate(n-C16:0) + lysophosphatidylcholine(plasmodium,C20:4) | cytosol | - | PATPL1 or PNPLA2 or PNPLA4 | -
LPASE_20_4: lysophospholipase (C20:4) | H2O + lysophosphatidylcholine(plasmodium,C20:4) → arachidonicacid + sn-Glycero-3-phosphocholine + H+ | cytosol | - | PF3D7_0102400 or LPL20 or XL1 or LPL1 or LPL3 or GEXP08 or PF3D7_1038900 or PF3D7_0937200 or PF3D7_0936700 or PF3D7_1252600 or PF3D7_1401500 or PARE | -
PLA2_1_20_4_20_4: phospholipase A2 (C20:4,C20:4) | phosphatidylethanolamine(plasmodium,C20:4,C20:4) + H2O → arachidonicacid + H+ + lysophosphatidylethanolamine(plasmodium,C20:4) | cytosol | - | PATPL1 or PNPLA2 or PNPLA4 | -
LPASE_2_20_4: lysophospholipase (lysophosphatidylethanolamine, C20:4) | H2O + lysophosphatidylethanolamine(plasmodium,C20:4) → arachidonicacid + sn-Glycero-3-phosphoethanolamine + H+ | cytosol | - | PF3D7_0102400 or LPL20 or XL1 or LPL1 or LPL3 or GEXP08 or PF3D7_1038900 or PF3D7_0937200 or PF3D7_0936700 or PF3D7_1252600 or PF3D7_1401500 or PARE | -
GPDDA3: glycerophosphodiester phosphodiesterase (Glycerophosphoglycerol) | Glycerophosphoglycerol + H2O → Glycerol + Glycerol3-phosphate + H+ | cytosol | 3.1.4.46 | GDPD | -